Cyanoamino acid metabolism - Porphyromonas gingivalis ATCC 33277
KEGG pathway pgn00460
Organism: Porphyromonas gingivalis ATCC 33277 (Prokaryotes > Bacteria > Bacteroidota > Porphyromonas)
Genes are placed on KEGG's reference pathway by orthology. The organism may not use every step.
Class: Metabolism > Metabolism of other amino acids

[Reactions]
- L-Asparagine => L-Aspartate. L-Asparagine + H2O <=> L-Aspartate + Ammonia (R00485, EC 3.5.1.1). Catalysed by L-asparaginase: PGN_0170.
- Glycine <=> L-Serine. 5,10-Methylenetetrahydrofolate + Glycine + H2O <=> Tetrahydrofolate + L-Serine (R00945, EC 2.1.2.1). Catalysed by glycine hydroxymethyltransferase: PGN_0038.
